One subsystem of HalomonasModelFBC (EnuhBlaise/Halomonas-elongata-Genome-Scale-Model), a genome-scale metabolic model of Halomonas: 12 reactions and 9 genes.
The model file names no subsystems; reactions are grouped by the subsystem or pathway that their identifiers have in BiGG, VMH, KEGG or MetaCyc, so a group may be only a fragment of its pathway.

1. Aldehyde dehydrogenase  propanal  NAD
   H2O + NAD+ + Propanal → 2 H+ + NADH + Propionate (n-C3:0)  (cytosol)
   Genes: fig_2745_489_peg_836

2. Aldehyde dehydrogenase  aminoacetaldehyde  NAD
   H2O + NAD+ + Aminoacetaldehyde → Glycine + H+ + NADH  (cytosol)
   Genes: fig_2745_489_peg_836

3. Aldehyde dehydrogenase  hexanal  NAD, EC 1.2.1.3, 1.2.1.36, 1.2.1.48
   H2O + NAD+ + Hexanal → 2 H+ + Hexanoate (n-C6:0) + NADH  (cytosol)
   Genes: fig_2745_489_peg_836

4. Galactarate dehydratase, EC 4.2.1.42
   D Galactarate → H2O + 5 Dehydro 4 deoxy D glucarate  (cytosol)
   Genes: fig_2745_489_peg_2281

5. 5 dehydro 4 deoxyglucarate aldolase, EC 4.1.2.20
   5 Dehydro 4 deoxy D glucarate → Pyruvate + 2 Hydroxy 3 oxopropanoate  (cytosol)

6. 2 hydroxy 3 oxopropionate reductase  NAD, EC 1.1.1, 1.1.1.60
   (R)-Glycerate + NAD+ ⇌ H+ + NADH + 2 Hydroxy 3 oxopropanoate  (cytosol)
   Genes: fig_2745_489_peg_1299

7. Glucarate dehydratase, EC 4.2.1.40
   D-Glucarate → H2O + 5 Dehydro 4 deoxy D glucarate  (cytosol)
   Genes: fig_2745_489_peg_2282

8. Inositol catabolic reactions  lumped
   ATP + 2-Inosose → ADP + Dihydroxyacetone phosphate + 2 H+ + Malonate semialdehyde  (cytosol)
   Genes: fig_2745_489_peg_897 and fig_2745_489_peg_905 and fig_2745_489_peg_906

9. Alpha N arabinofuranosidase
   3 H2O + Alpha L Arabinan → 3 L-Arabinose  (extracellular space)
   Genes: fig_2745_489_peg_2817

10. Maltodextrin glucosidase  dextrin
   2 H2O + Dextrin → 2 D-Glucose  (cytosol)
   Genes: fig_2745_489_peg_636

11. Salicin 6 phosphate glucohydrolase, EC 3.2.1.86
   H2O + Salicin 6-phosphate → D-Glucose 6-phosphate + 2 Hydroxymethyl phenol  (cytosol)

12. Succinate dehydrogenase
   FADH2 [cytosol] + 2 H+ [extracellular space] + Menaquinone 7 [cytosol] → FAD [cytosol] + 2 H+ [cytosol] + Menaquinol 7 [cytosol]

Genes: fig_2745_489_peg_836, fig_2745_489_peg_2281, fig_2745_489_peg_2282, fig_2745_489_peg_1299, fig_2745_489_peg_897, fig_2745_489_peg_905, fig_2745_489_peg_906, fig_2745_489_peg_2817, fig_2745_489_peg_636

Subsystem: Carbohydrates and related molecules